Purine metabolism in Limosilactobacillus reuteri MM4-1A
Subsystem of iHL622_2 (Lactobacillus_reuteri_MM41A_GEM), a genome-scale metabolic model of Limosilactobacillus reuteri MM4-1A. It holds 4 reactions and 6 genes.
The model file names no subsystems; reactions are grouped by the subsystem or pathway that their identifiers have in BiGG, VMH, KEGG or MetaCyc, so a group may be only a fragment of its pathway.

- ATP + Deoxyadenosine => ADP + DAMP + H+ in the cytosol. Deoxyadenosine kinase (EC 2.7.1.145, 2.7.1.74, 2.7.1.76), encoded by (MBLCLPDI_01425 or MBLCLPDI_01655) or (MBLCLPDI_01655 or MBLCLPDI_01425).
- ATP + Deoxyguanosine => ADP + DGMP + H+ in the cytosol. Deoxyguanosine kinase (EC 2.7.1.113, 2.7.1.145, 2.7.1.74), encoded by (MBLCLPDI_01655 or MBLCLPDI_01425) or (MBLCLPDI_01655 or MBLCLPDI_01425).
- Guanosine + H2O => Guanine + D-Ribose in the cytosol. purine nucleosidase (guanosine) (EC 3.2.2.1, 3.2.2.8), encoded by MBLCLPDI_01814 or MBLCLPDI_00963 or MBLCLPDI_00108.
- ATP + IDP <=> ADP + ITP in the cytosol. nucleoside-diphophate kinase (ATP:IDP) (EC 2.7.4.6), encoded by MBLCLPDI_00219.